One subsystem of AGORA2 Salmonella enterica subsp enterica serovar Agona str 26 F 98, a genome-scale metabolic model of Salmonella enterica subsp enterica serovar Agona str 26 F 98, version 2.01: 206 reactions and 68 genes (part 1 of 2).

- 2-Acyl-1-(1-Alkenyl)-Sn-Glycero-3-Phosphate + Water ⇌ 1-Alkenyl-2-acylglycerol + 2 proton + hydrogenphosphate in the cytosol. 2-Acyl-1-(1-alkenyl)-sn-glycero-3-phosphate hydrolase, encoded by WP_000830109.1.
- 1-Alkenyl-2-acylglycerol + CDPcholine ⇌ Choline plasmalogen + CMP + proton in the cytosol. CDPcholine:1-alkenyl-2-acylglycerol cholinephosphotransferase, encoded by WP_000040012.1.
- 1-alkyl 2-acylglycerol + CDPcholine ⇌ 1-alkyl 2-acylglycerol 3-phosphocholine + CMP + Water + proton in the cytosol. 1-Alkyl-2-acylglycerol: choline phosphotransferase, encoded by WP_000052221.1.
- 1-alkyl-sn-glycerol 3-phosphate(1-) + Acetyl-CoA + proton ⇌ 2-Acetyl-1-alkyl-sn-glycero-3-phosphate + Coenzyme A in the cytosol. Acetyl-CoA:1-alkyl-sn-glycero-3-phosphate 2-O-acetyltransferase, encoded by SA26_RS10845 or WP_001263885.1.
- 14-methyl-hexa-decanoyl-ACP + Coenzyme A ⇌ acyl carrier protein + fa12coa,Anteiso-C17:0 CoA Anteisoheptadecanoyl-CoA in the cytosol. 14-methyl-hexa-decanoyl-ACP[acyl-carrier-protein] transferase (EC 2.3.1.180), encoded by SA26_RS10320. MetaNetX MNXR53361.
- 2-methylbutanoyl-CoA(4-) + acyl carrier protein ⇌ 2-methylbutanoyl-ACP,2-methylbutyryl-ACP + Coenzyme A in the cytosol. 2-methylbutanoyl-CoA[acyl-carrier-protein] transferase (EC 2.3.1.180), encoded by SA26_RS10320. MetaNetX MNXR53357.
- 12-methyl-tetra-decanoyl-ACP + Coenzyme A ⇌ acyl carrier protein + fa4coa,Anteiso-C15:0 CoA Anteisopentadecanoyl-CoA in the cytosol. 12-methyl-tetra-decanoyl-ACP[acyl-carrier-protein] transferase (EC 2.3.1.180), encoded by SA26_RS10320. MetaNetX MNXR53360.
- acyl carrier protein + isobutyryl-CoA(4-) ⇌ 2-methylpropionyl-ACP,isobutyryl-ACP + Coenzyme A in the cytosol. 2-methylpropionyl-CoA[acyl-carrier-protein] transferase (EC 2.3.1.180), encoded by SA26_RS10320. MetaNetX MNXR53359.
- 14-methyl-pentadecanoyl-ACP + Coenzyme A ⇌ acyl carrier protein + fa6coa,Iso-C16:0 CoA Isohexadecanoyl-CoA in the cytosol. 14-methyl-pentadecanoyl-ACP[acyl-carrier-protein] transferase (EC 2.3.1.180), encoded by SA26_RS10320. MetaNetX MNXR53365.
- 15-methyl-hexa-decanoyl-ACP + Coenzyme A ⇌ acyl carrier protein + fa11coa, Iso-C17:0 CoA Isoheptadecanoyl-CoA in the cytosol. 15-methyl-hexa-decanoyl-ACP[acyl-carrier-protein] transferase (EC 2.3.1.180), encoded by SA26_RS10320. MetaNetX MNXR53363.
- 13-methyl-tetra-decanoyl-ACP + Coenzyme A ⇌ acyl carrier protein + fa3coa,Iso-C15:0 CoA Isopentadecanoyl-CoA in the cytosol. 13-methyl-tetra-decanoyl-ACP[acyl-carrier-protein] transferase (EC 2.3.1.180), encoded by SA26_RS10320. MetaNetX MNXR53362.
- 12-methyl-tridecanoyl-ACP + Coenzyme A ⇌ acyl carrier protein + fa1coa,Iso-C14:0 CoA Isotetradecanoyl-CoA in the cytosol. 12-methyl-tridecanoyl-ACP[acyl-carrier-protein] transferase (EC 2.3.1.180), encoded by SA26_RS10320. MetaNetX MNXR53364.
- acyl carrier protein + Isovaleryl-CoA ⇌ 3-methylbutanoyl-ACP,isovaleryl-ACP + Coenzyme A in the cytosol. 3-methylbutanoyl-CoA[acyl-carrier-protein] transferase (EC 2.3.1.180), encoded by SA26_RS10320. MetaNetX MNXR53358.
- Coenzyme A + Palmitoyl-ACP (n-C16:0ACP) ⇌ acyl carrier protein + Palmitoyl-CoA (n-C16:0CoA) in the cytosol. hexadecanoyl-ACP[acyl-carrier-protein] transferase (EC 2.3.1.180), encoded by SA26_RS10320. MetaNetX MNXR78083.
- Coenzyme A + Octadecanoyl-ACP (n-C18:0ACP) ⇌ acyl carrier protein + Stearoyl-CoA (n-C18:0CoA) in the cytosol. stearyl-ACP[acyl-carrier-protein] transferase (EC 2.3.1.180), encoded by SA26_RS10320. MetaNetX MNXR53368.
- Coenzyme A + Myristoyl-ACP (n-C14:0ACP) ⇌ acyl carrier protein + Tetradecanoyl-CoA (n-C14:0CoA) in the cytosol. tetradecanoyl-ACP[acyl-carrier-protein] transferase (EC 2.3.1.180), encoded by SA26_RS10320. MetaNetX MNXR53366.
- 1-tetradecanoyl-sn-glycerol 3-phosphate + Tetradecanoyl-CoA (n-C14:0CoA) → Coenzyme A + 1,2-ditetradecanoyl-sn-glycerol 3-phosphate in the cytosol. myristoyl-1-acylglycerol-3-phosphate O-acyltransferase (EC 2.3.1.51), encoded by WP_000965730.1 or SA26_RS28405. MetaNetX MNXR94333.
- CTP + proton + 1,2-ditetradecanoyl-sn-glycerol 3-phosphate → CDP-1,2-ditetradecanoylglycerol + Diphosphate in the cytosol. CDP-diacylglycerol synthetase (n-C14:0) (EC 2.7.7.41), encoded by SA26_RS09895 or WP_000922422.1. MetaNetX MNXR82152.
- CDP-1,2-ditetradecanoylglycerol + Water → CMP + 2 proton + 1,2-ditetradecanoyl-sn-glycerol 3-phosphate in the cytosol. CDP-Diacylglycerol pyrophostatase (n-C14:0) (EC 3.6.1.26), encoded by SA26_RS11890 or WP_000750756.1. MetaNetX MNXR81884.
- CDP-1,2-ditetradecanoylglycerol + Glycerol 3-phosphate → CMP + proton + Phosphatidylglycerophosphate (ditetradecanoyl, n-C14:0) in the cytosol. Phosphatidylglycerol synthase (n-C14:0) (EC 2.7.8.5), encoded by WP_001160192.1 or SA26_RS09540. MetaNetX MNXR69693.
- Water + Phosphatidylglycerophosphate (ditetradecanoyl, n-C14:0) → Phosphatidylglycerol (ditetradecanoyl, n-C14:0) + hydrogenphosphate in the cytosol. phosphatidylglycerol phosphate phosphatase (n-C14:0) (EC 3.1.3.27), encoded by (WP_000154063.1 or SA26_RS22430) or (WP_000948651.1 or SA26_RS13110). MetaNetX MNXR94243.
- 2 Phosphatidylglycerol (ditetradecanoyl, n-C14:0) ⇌ cardiolipin (tetratetradecanoyl, n-C14:0) + Glycerol in the cytosol. myristoyl-cardiolipin synthase (EC 2.7.8.-), encoded by SA26_RS26405 or SA26_RS18900. MetaNetX MNXR94338.
- 2 Phosphatidylglycerol (dihexadecanoyl, n-C16:0) ⇌ cardiolipin (tetrahexadecanoyl, n-C16:0) + Glycerol in the cytosol. palmitoyl-cardiolipin synthase (EC 2.7.8.-), encoded by SA26_RS26405 or SA26_RS18900. MetaNetX MNXR80553.
- 2 Phosphatidylglycerol (dioctadecanoyl, n-C18:0) ⇌ cardiolipin (tetraoctadecanoyl, n-C18:0) + Glycerol in the cytosol. stearoyl-cardiolipin synthase (EC 2.7.8.-), encoded by SA26_RS18900 or SA26_RS26405. MetaNetX MNXR80555.
- 2 Phosphatidylglycerol (12-methyl-tetradecanoyl, anteiso-C15) ⇌ cardiolipin (12-methyl-tetradecanoyl, anteiso-C15) + Glycerol in the cytosol. anteisopentadecanoyl-cardiolipin synthase (EC 2.7.8.-), encoded by SA26_RS18900 or SA26_RS26405. MetaNetX MNXR80560.
- 2 Phosphatidylglycerol (14-methyl-hexadecanoyl, anteiso-C17) ⇌ cardiolipin (14-methyl-hexadecanoyl, anteiso-C17) + Glycerol in the cytosol. anteisoheptadecanoyl-cardiolipin synthase (EC 2.7.8.-), encoded by SA26_RS18900 or SA26_RS26405. MetaNetX MNXR80557.
- 2 Phosphatidylglycerol (12-methyltridecanoyl, iso-C14) ⇌ cardiolipin (12-methyl-tridecanoyl, iso-C14) + Glycerol in the cytosol. isotetradecanoyl-cardiolipin synthase (EC 2.7.8.-), encoded by SA26_RS26405 or SA26_RS18900. MetaNetX MNXR80558.
- 2 Phosphatidylglycerol (13-methyltetradecanoyl, iso-C15) ⇌ cardiolipin (13-methyl-tetradecanoyl, iso-C15) + Glycerol in the cytosol. isopentadecanoyl-cardiolipin synthase (EC 2.7.8.-), encoded by SA26_RS18900 or SA26_RS26405. MetaNetX MNXR80559.
- 2 Phosphatidylglycerol (14-methylpentadecanoyl, iso-C16) ⇌ cardiolipin (14-methyl-pentadecanoyl, iso-C16) + Glycerol in the cytosol. isohexadecanoyl-cardiolipin synthase (EC 2.7.8.-), encoded by SA26_RS18900 or SA26_RS26405. MetaNetX MNXR80561.
- 2 Phosphatidylglycerol (15-methyl-hexadecanoyl, iso-C17) ⇌ cardiolipin (15-methyl-hexadecanoyl, iso-C17) + Glycerol in the cytosol. isoheptadecanoyl-cardiolipin synthase (EC 2.7.8.-), encoded by SA26_RS18900 or SA26_RS26405. MetaNetX MNXR80556.
- Glycerol + Nicotinamide adenine dinucleotide → glycerone + proton + Nicotinamide adenine dinucleotide - reduced in the cytosol. Glycerol dehydrogenase (EC 1.1.1.6), encoded by (WP_000374043.1 or SA26_RS14440 or SA26_RS25310 or WP_000258843.1 or SA26_RS12110) or (SA26_RS14440 or WP_000374043.1 or WP_000258843.1 or SA26_RS12110 or SA26_RS25310). MetaNetX MNXR69172.
- ATP + Glycerol → ADP + Glycerol 3-phosphate + proton in the cytosol. Glycerol Kinase (EC 2.7.1.30), encoded by WP_000136808.1 or SA26_RS11995. Rhea 21647; KEGG R00847; MetaNetX MNXR100348.
- Dodecanoyl-ACP (n-C12:0ACP) + Glycerol 3-phosphate → 1-acyl-sn-glycerol 3-phosphate(2-) + acyl carrier protein in the cytosol. glycerol-3-phosphate acyltransferase (C12:0) (EC 2.3.1.15), encoded by (WP_001272784.1 or SA26_RS13420) or (SA26_RS10310 and SA26_RS21330). MetaNetX MNXR55513.
- 1-acyl-sn-glycerol 3-phosphate(2-) + Dodecanoyl-ACP (n-C12:0ACP) → acyl carrier protein + 1,2-didodecanoyl-sn-glycerol 3-phosphate in the cytosol. 1-tetradecanoyl-sn-glycerol 3-phosphate O-acyltransferase (n-C12:0) (EC 2.3.1.51), encoded by WP_000965730.1 or SA26_RS28405. MetaNetX MNXR68311.
- CTP + proton + 1,2-didodecanoyl-sn-glycerol 3-phosphate → CDP-1,2-didodecanoylglycerol + Diphosphate in the cytosol. CDP-diacylglycerol synthetase (n-C12:0) (EC 2.7.7.41), encoded by WP_000922422.1 or SA26_RS09895. MetaNetX MNXR68647.
- CDP-1,2-didodecanoylglycerol + Water → CMP + 2 proton + 1,2-didodecanoyl-sn-glycerol 3-phosphate in the cytosol. CDP-Diacylglycerol pyrophostatase (n-C12:0) (EC 3.6.1.26), encoded by SA26_RS11890 or WP_000750756.1. MetaNetX MNXR68488.
- CDP-1,2-didodecanoylglycerol + Glycerol 3-phosphate → CMP + proton + Phosphatidylglycerophosphate (didodecanoyl, n-C12:0) in the cytosol. Phosphatidylglycerol synthase (n-C12:0) (EC 2.7.8.5), encoded by SA26_RS09540 or WP_001160192.1. MetaNetX MNXR69692.
- Water + Phosphatidylglycerophosphate (didodecanoyl, n-C12:0) → Phosphatidylglycerol (didodecanoyl, n-C12:0) + hydrogenphosphate in the cytosol. phosphatidylglycerol phosphate phosphatase (n-C14:0) (EC 3.1.3.27), encoded by (WP_000154063.1 or SA26_RS22430) or (SA26_RS13110 or WP_000948651.1). MetaNetX MNXR69680.
- CDP-1,2-didodecanoylglycerol + L-serine → CMP + proton + phosphatidylserine (didodecanoyl, n-C12:0) in the cytosol. Phosphatidylserine syntase (n-C12:0) (EC 2.7.8.8), encoded by SA26_RS08425. MetaNetX MNXR69812.
- proton + phosphatidylserine (didodecanoyl, n-C12:0) → Carbon dioxide + phosphatidylethanolamine (didodecanoyl, n-C12:0) in the cytosol. Phosphatidylserine decarboxylase (n-C12:0) (EC 4.1.1.65), encoded by SA26_RS15870. MetaNetX MNXR84034.
- 1-acyl-sn-glycerol 3-phosphate(2-) + Water → laurate + Glycerol 3-phosphate + proton in the cytosol. Lysophospholipase L1 (2-acylglycerophosphotidate, n-C12:0) (EC 3.1.1.5), encoded by SA26_RS20155 or WP_000487685.1. MetaNetX MNXR3269.
- Glycerol 3-phosphate + Myristoyl-ACP (n-C14:0ACP) → 1-tetradecanoyl-sn-glycerol 3-phosphate + acyl carrier protein in the cytosol. glycerol-3-phosphate acyltransferase (C14:0) (EC 2.3.1.15), encoded by (SA26_RS13420 or WP_001272784.1) or (SA26_RS21330 and SA26_RS10310). MetaNetX MNXR69065.
- 1-tetradecanoyl-sn-glycerol 3-phosphate + Myristoyl-ACP (n-C14:0ACP) → acyl carrier protein + 1,2-ditetradecanoyl-sn-glycerol 3-phosphate in the cytosol. 1-tetradecanoyl-sn-glycerol 3-phosphate O-acyltransferase (n-C14:0) (EC 2.3.1.51), encoded by SA26_RS28405 or WP_000965730.1. MetaNetX MNXR81582.
- 1-tetradecanoyl-sn-glycerol 3-phosphate + Water → Glycerol 3-phosphate + proton + tetradecanoate (n-C14:0) in the cytosol. Lysophospholipase L1 (2-acylglycerophosphotidate, n-C14:0) (EC 3.1.1.5), encoded by WP_000487685.1 or SA26_RS20155. MetaNetX MNXR3270.
- Glycerol 3-phosphate + cis-tetradec-7-enoyl-[acyl-carrier protein] (n-C14:1) → 1-tetradec-7-enoyl-sn-glycerol 3-phosphate + acyl carrier protein in the cytosol. glycerol-3-phosphate acyltransferase (C14:1) (EC 2.3.1.15), encoded by (SA26_RS13420 or WP_001272784.1) or (SA26_RS10310 and SA26_RS21330). MetaNetX MNXR69066.
- 1-tetradec-7-enoyl-sn-glycerol 3-phosphate + cis-tetradec-7-enoyl-[acyl-carrier protein] (n-C14:1) → acyl carrier protein + 1,2-ditetradec-7-enoyl-sn-glycerol 3-phosphate in the cytosol. 1-tetradec-7-enoyl-sn-glycerol 3-phosphate O-acyltransferase (n-C14:1) (EC 2.3.1.51), encoded by WP_000965730.1 or SA26_RS28405. MetaNetX MNXR68313.
- CTP + proton + 1,2-ditetradec-7-enoyl-sn-glycerol 3-phosphate → CDP-1,2-ditetradec-7-enoylglycerol + Diphosphate in the cytosol. CDP-diacylglycerol synthetase (n-C14:1) (EC 2.7.7.41), encoded by WP_000922422.1 or SA26_RS09895. MetaNetX MNXR68649.
- CDP-1,2-ditetradec-7-enoylglycerol + Water → CMP + 2 proton + 1,2-ditetradec-7-enoyl-sn-glycerol 3-phosphate in the cytosol. CDP-Diacylglycerol pyrophostatase (n-C14:1) (EC 3.6.1.26), encoded by WP_000750756.1 or SA26_RS11890. MetaNetX MNXR68490.
- CDP-1,2-ditetradec-7-enoylglycerol + Glycerol 3-phosphate → CMP + proton + Phosphatidylglycerophosphate (ditetradec-7-enoyl, n-C14:1) in the cytosol. Phosphatidylglycerol synthase (n-C14:1) (EC 2.7.8.5), encoded by WP_001160192.1 or SA26_RS09540. MetaNetX MNXR69694.
- Water + Phosphatidylglycerophosphate (ditetradec-7-enoyl, n-C14:1) → Phosphatidylglycerol (ditetradec-7-enoyl, n-C14:1) + hydrogenphosphate in the cytosol. phosphatidylglycerol phosphate phosphatase (n-C14:1) (EC 3.1.3.27), encoded by (WP_000154063.1 or SA26_RS22430) or (SA26_RS13110 or WP_000948651.1). MetaNetX MNXR94244.
- CDP-1,2-ditetradec-7-enoylglycerol + L-serine → CMP + proton + phosphatidylserine (ditetradec-7-enoyl, n-C14:1) in the cytosol. Phosphatidylserine syntase (n-C14:1) (EC 2.7.8.8), encoded by SA26_RS08425. MetaNetX MNXR69814.
- proton + phosphatidylserine (ditetradec-7-enoyl, n-C14:1) → Carbon dioxide + phosphatidylethanolamine (ditetradec-7-enoyl, n-C14:1) in the cytosol. Phosphatidylserine decarboxylase (n-C14:1) (EC 4.1.1.65), encoded by SA26_RS15870. MetaNetX MNXR94266.
- 1-tetradec-7-enoyl-sn-glycerol 3-phosphate + Water → Glycerol 3-phosphate + proton + tetradecenoate (n-C14:1) in the cytosol. Lysophospholipase L1 (2-acylglycerophosphotidate, n-C14:1) (EC 3.1.1.5), encoded by WP_000487685.1 or SA26_RS20155. MetaNetX MNXR69333.
- Glycerol 3-phosphate + Palmitoyl-ACP (n-C16:0ACP) → 1-hexadecanoyl-sn-glycerol 3-phosphate + acyl carrier protein in the cytosol. glycerol-3-phosphate acyltransferase (C16:0) (EC 2.3.1.15), encoded by (SA26_RS13420 or WP_001272784.1) or (SA26_RS10310 and SA26_RS21330). MetaNetX MNXR69067.
- 1-hexadecanoyl-sn-glycerol 3-phosphate + Palmitoyl-CoA (n-C16:0CoA) → Coenzyme A + 1,2-dihexadecanoyl-sn-glycerol 3-phosphate in the cytosol. palmitoyl-1-acylglycerol-3-phosphate O-acyltransferase (EC 2.3.1.51), encoded by SA26_RS28405 or WP_000965730.1. MetaNetX MNXR94332.
- CTP + proton + 1,2-dihexadecanoyl-sn-glycerol 3-phosphate → CDP-1,2-dihexadecanoylglycerol + Diphosphate in the cytosol. CDP-diacylglycerol synthetase (n-C16:0) (EC 2.7.7.41), encoded by WP_000922422.1 or SA26_RS09895. MetaNetX MNXR82153.
- CDP-1,2-dihexadecanoylglycerol + Water → CMP + 2 proton + 1,2-dihexadecanoyl-sn-glycerol 3-phosphate in the cytosol. CDP-Diacylglycerol pyrophostatase (n-C16:0) (EC 3.6.1.26), encoded by WP_000750756.1 or SA26_RS11890. MetaNetX MNXR81885.
- CDP-1,2-dihexadecanoylglycerol + Glycerol 3-phosphate → CMP + proton + Phosphatidylglycerophosphate (dihexadecanoyl, n-C16:0) in the cytosol. Phosphatidylglycerol synthase (n-C16:0) (EC 2.7.8.5), encoded by WP_001160192.1 or SA26_RS09540. MetaNetX MNXR69695.
- Water + Phosphatidylglycerophosphate (dihexadecanoyl, n-C16:0) → Phosphatidylglycerol (dihexadecanoyl, n-C16:0) + hydrogenphosphate in the cytosol. phosphatidylglycerol phosphate phosphatase (n-C16:0) (EC 3.1.3.27), encoded by (WP_000154063.1 or SA26_RS22430) or (WP_000948651.1 or SA26_RS13110). MetaNetX MNXR69683.
- CDP-1,2-dihexadecanoylglycerol + L-serine → CMP + proton + phosphatidylserine (dihexadecanoyl, n-C16:0) in the cytosol. Phosphatidylserine syntase (n-C16:0) (EC 2.7.8.8), encoded by SA26_RS08425. MetaNetX MNXR69815.
- proton + phosphatidylserine (dihexadecanoyl, n-C16:0) → Carbon dioxide + phosphatidylethanolamine (dihexadecanoyl, n-C16:0) in the cytosol. Phosphatidylserine decarboxylase (n-C16:0) (EC 4.1.1.65), encoded by SA26_RS15870. MetaNetX MNXR69804.
- 1-hexadecanoyl-sn-glycerol 3-phosphate + Palmitoyl-ACP (n-C16:0ACP) → acyl carrier protein + 1,2-dihexadecanoyl-sn-glycerol 3-phosphate in the cytosol. 1-hexadecanoyl-sn-glycerol 3-phosphate O-acyltransferase (n-C16:0) (EC 2.3.1.51), encoded by WP_000965730.1 or SA26_RS28405. MetaNetX MNXR81583.
- 1-hexadecanoyl-sn-glycerol 3-phosphate + Water → Glycerol 3-phosphate + proton + Hexadecanoate (n-C16:0) in the cytosol. Lysophospholipase L1 (2-acylglycerophosphotidate, n-C16:0) (EC 3.1.1.5), encoded by SA26_RS20155 or WP_000487685.1. MetaNetX MNXR69334.
- Glycerol 3-phosphate + cis-hexadec-9-enoyl-[acyl-carrier protein] (n-C16:1) → 1-hexadec-9-enoyl-sn-glycerol 3-phosphate + acyl carrier protein in the cytosol. glycerol-3-phosphate acyltransferase (C16:1) (EC 2.3.1.15), encoded by (WP_001272784.1 or SA26_RS13420) or (SA26_RS10310 and SA26_RS21330). MetaNetX MNXR82925.
- 1-hexadec-9-enoyl-sn-glycerol 3-phosphate + cis-hexadec-9-enoyl-[acyl-carrier protein] (n-C16:1) → acyl carrier protein + 1,2-dihexadec-9-enoyl-sn-glycerol 3-phosphate in the cytosol. 1-hexadec-7-enoyl-sn-glycerol 3-phosphate O-acyltransferase (n-C16:1) (EC 2.3.1.51), encoded by WP_000965730.1 or SA26_RS28405. MetaNetX MNXR81585.
- CTP + proton + 1,2-dihexadec-9-enoyl-sn-glycerol 3-phosphate → CDP-1,2-dihexadec-9-enoylglycerol + Diphosphate in the cytosol. CDP-diacylglycerol synthetase (n-C16:1) (EC 2.7.7.41), encoded by SA26_RS09895 or WP_000922422.1. MetaNetX MNXR68652.
- CDP-1,2-dihexadec-9-enoylglycerol + Water → CMP + 2 proton + 1,2-dihexadec-9-enoyl-sn-glycerol 3-phosphate in the cytosol. CDP-Diacylglycerol pyrophostatase (n-C16:1) (EC 3.6.1.26), encoded by WP_000750756.1 or SA26_RS11890. MetaNetX MNXR68493.
- CDP-1,2-dihexadec-9-enoylglycerol + Glycerol 3-phosphate → CMP + proton + Phosphatidylglycerophosphate (dihexadec-9-enoyl, n-C16:1) in the cytosol. Phosphatidylglycerol synthase (n-C16:1) (EC 2.7.8.5), encoded by WP_001160192.1 or SA26_RS09540. MetaNetX MNXR69697.
- Water + Phosphatidylglycerophosphate (dihexadec-9-enoyl, n-C16:1) → Phosphatidylglycerol (dihexadec-9-enoyl, n-C16:1) + hydrogenphosphate in the cytosol. phosphatidylglycerol phosphate phosphatase (n-C16:1) (EC 3.1.3.27), encoded by (WP_000154063.1 or SA26_RS22430) or (SA26_RS13110 or WP_000948651.1). MetaNetX MNXR69685.
- CDP-1,2-dihexadec-9-enoylglycerol + L-serine → CMP + proton + phosphatidylserine (dihexadec-9-enoyl, n-C16:1) in the cytosol. Phosphatidylserine syntase (n-C16:1) (EC 2.7.8.8), encoded by SA26_RS08425. MetaNetX MNXR69816.
- proton + phosphatidylserine (dihexadec-9-enoyl, n-C16:1) → Carbon dioxide + phosphatidylethanolamine (dihexadec-9enoyl, n-C16:1) in the cytosol. Phosphatidylserine decarboxylase (n-C16:1) (EC 4.1.1.65), encoded by SA26_RS15870. MetaNetX MNXR84036.
- 1-hexadec-9-enoyl-sn-glycerol 3-phosphate + Water → Glycerol 3-phosphate + proton + Hexadecenoate (n-C16:1) in the cytosol. Lysophospholipase L1 (2-acylglycerophosphotidate, n-C16:1) (EC 3.1.1.5), encoded by SA26_RS20155 or WP_000487685.1. MetaNetX MNXR80380.
- Glycerol 3-phosphate + Octadecanoyl-ACP (n-C18:0ACP) → 1-octadecanoyl-sn-glycerol 3-phosphate + acyl carrier protein in the cytosol. glycerol-3-phosphate acyltransferase (C18:0) (EC 2.3.1.15), encoded by (WP_001272784.1 or SA26_RS13420) or (SA26_RS10310 and SA26_RS21330). MetaNetX MNXR82926.
- 1-octadecanoyl-sn-glycerol 3-phosphate + Stearoyl-CoA (n-C18:0CoA) → Coenzyme A + 1,2-dioctadecanoyl-sn-glycerol 3-phosphate in the cytosol. stearoyl-1-acylglycerol-3-phosphate O-acyltransferase (EC 2.3.1.51), encoded by SA26_RS28405 or WP_000965730.1. MetaNetX MNXR94334.
- CTP + proton + 1,2-dioctadecanoyl-sn-glycerol 3-phosphate → CDP-1,2-dioctadecanoylglycerol + Diphosphate in the cytosol. CDP-diacylglycerol synthetase (n-C18:0) (EC 2.7.7.41), encoded by WP_000922422.1 or SA26_RS09895. MetaNetX MNXR82154.
- CDP-1,2-dioctadecanoylglycerol + Water → CMP + 2 proton + 1,2-dioctadecanoyl-sn-glycerol 3-phosphate in the cytosol. CDP-Diacylglycerol pyrophostatase (n-C18:0) (EC 3.6.1.26), encoded by WP_000750756.1 or SA26_RS11890. MetaNetX MNXR81886.
- CDP-1,2-dioctadecanoylglycerol + Glycerol 3-phosphate → CMP + proton + Phosphatidylglycerophosphate (dioctadecanoyl, n-C18:0) in the cytosol. Phosphatidylglycerol synthase (n-C18:0) (EC 2.7.8.5), encoded by WP_001160192.1 or SA26_RS09540. MetaNetX MNXR69698.
- Water + Phosphatidylglycerophosphate (dioctadecanoyl, n-C18:0) → Phosphatidylglycerol (dioctadecanoyl, n-C18:0) + hydrogenphosphate in the cytosol. phosphatidylglycerol phosphate phosphatase (n-C18:0) (EC 3.1.3.27), encoded by (SA26_RS22430 or WP_000154063.1) or (WP_000948651.1 or SA26_RS13110). MetaNetX MNXR69686.
- CDP-1,2-dioctadecanoylglycerol + L-serine → CMP + proton + phosphatidylserine (dioctadecanoyl, n-C18:0) in the cytosol. Phosphatidylserine syntase (n-C18:0) (EC 2.7.8.8), encoded by SA26_RS08425. MetaNetX MNXR69817.
- proton + phosphatidylserine (dioctadecanoyl, n-C18:0) → Carbon dioxide + phosphatidylethanolamine (dioctadecanoyl, n-C18:0) in the cytosol. Phosphatidylserine decarboxylase (n-C18:0) (EC 4.1.1.65), encoded by SA26_RS15870. MetaNetX MNXR69806.
- 1-octadecanoyl-sn-glycerol 3-phosphate + Octadecanoyl-ACP (n-C18:0ACP) → acyl carrier protein + 1,2-dioctadecanoyl-sn-glycerol 3-phosphate in the cytosol. 1-octadecanoyl-sn-glycerol 3-phosphate O-acyltransferase (n-C18:0) (EC 2.3.1.51), encoded by WP_000965730.1 or SA26_RS28405. MetaNetX MNXR81586.
- 1-octadecanoyl-sn-glycerol 3-phosphate + Water → Glycerol 3-phosphate + proton + octadecanoate (n-C18:0) in the cytosol. Lysophospholipase L1 (2-acylglycerophosphotidate, n-C18:0) (EC 3.1.1.5), encoded by WP_000487685.1 or SA26_RS20155. MetaNetX MNXR69336.
- Glycerol 3-phosphate + cis-octadec-11-enoyl-[acyl-carrier protein] (n-C18:1) → 1-octadec-11-enoyl-sn-glycerol 3-phosphate + acyl carrier protein in the cytosol. glycerol-3-phosphate acyltransferase (C18:1) (EC 2.3.1.15), encoded by (SA26_RS13420 or WP_001272784.1) or (SA26_RS10310 and SA26_RS21330). MetaNetX MNXR82928.
- 1-octadec-11-enoyl-sn-glycerol 3-phosphate + cis-octadec-11-enoyl-[acyl-carrier protein] (n-C18:1) → acyl carrier protein + 1,2-dioctadec-11-enoyl-sn-glycerol 3-phosphate in the cytosol. 1-octadec-7-enoyl-sn-glycerol 3-phosphate O-acyltransferase (n-C18:1) (EC 2.3.1.51), encoded by SA26_RS28405 or WP_000965730.1. MetaNetX MNXR81588.
- CTP + proton + 1,2-dioctadec-11-enoyl-sn-glycerol 3-phosphate → CDP-1,2-dioctadec-11-enoylglycerol + Diphosphate in the cytosol. CDP-diacylglycerol synthetase (n-C18:1) (EC 2.7.7.41), encoded by WP_000922422.1 or SA26_RS09895. MetaNetX MNXR68654.
- CDP-1,2-dioctadec-11-enoylglycerol + Water → CMP + 2 proton + 1,2-dioctadec-11-enoyl-sn-glycerol 3-phosphate in the cytosol. CDP-Diacylglycerol pyrophostatase (n-C18:1) (EC 3.6.1.26), encoded by WP_000750756.1 or SA26_RS11890. MetaNetX MNXR68495.
- CDP-1,2-dioctadec-11-enoylglycerol + Glycerol 3-phosphate → CMP + proton + Phosphatidylglycerophosphate (dioctadec-11-enoyl, n-C18:1) in the cytosol. Phosphatidylglycerol synthase (n-C18:1) (EC 2.7.8.5), encoded by WP_001160192.1 or SA26_RS09540. MetaNetX MNXR69699.
- Water + Phosphatidylglycerophosphate (dioctadec-11-enoyl, n-C18:1) → Phosphatidylglycerol (dioctadec-11-enoyl, n-C18:1) + hydrogenphosphate in the cytosol. phosphatidylglycerol phosphate phosphatase (n-C18:1) (EC 3.1.3.27), encoded by (WP_000154063.1 or SA26_RS22430) or (SA26_RS13110 or WP_000948651.1). MetaNetX MNXR69687.
- CDP-1,2-dioctadec-11-enoylglycerol + L-serine → CMP + proton + phosphatidylserine (dioctadec-11-enoyl, n-C18:1) in the cytosol. Phosphatidylserine syntase (n-C18:1) (EC 2.7.8.8), encoded by SA26_RS08425. MetaNetX MNXR69818.
- proton + phosphatidylserine (dioctadec-11-enoyl, n-C18:1) → Carbon dioxide + phosphatidylethanolamine (dioctadec-11-enoyl, n-C18:1) in the cytosol. Phosphatidylserine decarboxylase (n-C18:1) (EC 4.1.1.65), encoded by SA26_RS15870. MetaNetX MNXR69807.
- 1-octadec-11-enoyl-sn-glycerol 3-phosphate + Water → Glycerol 3-phosphate + proton + octadecenoate (n-C18:1) in the cytosol. Lysophospholipase L1 (2-acylglycerophosphotidate, n-C18:1) (EC 3.1.1.5), encoded by WP_000487685.1 or SA26_RS20155. MetaNetX MNXR69337.
- fa4coa,Anteiso-C15:0 CoA Anteisopentadecanoyl-CoA + Glycerol 3-phosphate + proton → 1-anteisopentadecanoyl-sn-glycerol 3-phosphate (12-methyl-tetradecanoyl, anteiso-C15) + Coenzyme A in the cytosol. anteisopentadecanoyl-glycerol-3-phosphate O-acyltransferase (EC 2.3.1.15), encoded by (WP_001272784.1 or SA26_RS13420) or (SA26_RS10310 and SA26_RS21330). MetaNetX MNXR28666.
- 1-anteisopentadecanoyl-sn-glycerol 3-phosphate (12-methyl-tetradecanoyl, anteiso-C15) + fa4coa,Anteiso-C15:0 CoA Anteisopentadecanoyl-CoA → Coenzyme A + proton + 1,2-dianteisopentadecanoyl-sn-glycerol 3-phosphate (12-methyl-tetradecanoyl, anteiso-C15) in the cytosol. anteisopentadecanoyl-1-acylglycerol-3-phosphate O-acyltransferase (EC 2.3.1.51), encoded by SA26_RS28405 or WP_000965730.1. MetaNetX MNXR28675.
- CTP + proton + 1,2-dianteisopentadecanoyl-sn-glycerol 3-phosphate (12-methyl-tetradecanoyl, anteiso-C15) → CDP-1,2-dianteisopentadecanoylglycerol (12-methyl-tetradecanoyl, anteiso-C15) + Diphosphate in the cytosol. anteisopentadecanoyl-phosphatidate cytidylyltransferase (EC 2.7.7.41), encoded by WP_000922422.1 or SA26_RS09895. MetaNetX MNXR80505.
- CDP-1,2-dianteisopentadecanoylglycerol (12-methyl-tetradecanoyl, anteiso-C15) + Glycerol 3-phosphate → CMP + proton + Phosphatidylglycerophosphate (12-methyl-tetradecanoyl, anteiso-C15) in the cytosol. anteisopentadecanoyl-CDPdiacylglycerolsn-glycerol-3-phosphate 3-phosphatidyltransferase (EC 2.7.8.5), encoded by SA26_RS09540 or WP_001160192.1. MetaNetX MNXR28720.
- Water + Phosphatidylglycerophosphate (12-methyl-tetradecanoyl, anteiso-C15) → Phosphatidylglycerol (12-methyl-tetradecanoyl, anteiso-C15) + hydrogenphosphate in the cytosol. anteisopentadecanoyl-Phosphatidylglycerophosphate phosphohydrolase (EC 3.1.3.27), encoded by (SA26_RS22430 or WP_000154063.1) or (SA26_RS13110 or WP_000948651.1). MetaNetX MNXR28726.
- CDP-1,2-dianteisopentadecanoylglycerol (12-methyl-tetradecanoyl, anteiso-C15) + L-serine → CMP + proton + Phosphatidylserine (12-methyl-tetradecanoyl, anteiso-C15) in the cytosol. anteisopentadecanoyl-CDPdiacylglycerol-serine O-phosphatidyltransferase (EC 2.7.8.8), encoded by SA26_RS08425. MetaNetX MNXR28687.
- proton + Phosphatidylserine (12-methyl-tetradecanoyl, anteiso-C15) → Carbon dioxide + Phosphatidylethanolamine (12-methyl-tetradecanoyl, anteiso-C15) in the cytosol. anteisopentadecanoyl-phosphatidylserine decarboxylase (EC 4.1.1.65), encoded by SA26_RS15870. MetaNetX MNXR28693.
- fa12coa,Anteiso-C17:0 CoA Anteisoheptadecanoyl-CoA + Glycerol 3-phosphate → 1-anteisoheptadecanoyl-sn-glycerol 3-phosphate (14-methyl-hexadecanoyl, anteiso-C17) + Coenzyme A in the cytosol. anteisoheptadecanoyl-glycerol-3-phosphate O-acyltransferase (EC 2.3.1.15), encoded by (WP_001272784.1 or SA26_RS13420) or (SA26_RS21330 and SA26_RS10310). MetaNetX MNXR28663.
- 1-anteisoheptadecanoyl-sn-glycerol 3-phosphate (14-methyl-hexadecanoyl, anteiso-C17) + fa12coa,Anteiso-C17:0 CoA Anteisoheptadecanoyl-CoA → Coenzyme A + 1,2-dianteisoheptadecanoyl-sn-glycerol 3-phosphate (14-methyl-hexadecanoyl, anteiso-C17) in the cytosol. anteisoheptadecanoyl-1-acylglycerol-3-phosphate O-acyltransferase (EC 2.3.1.51), encoded by WP_000965730.1 or SA26_RS28405. MetaNetX MNXR28671.
- CTP + proton + 1,2-dianteisoheptadecanoyl-sn-glycerol 3-phosphate (14-methyl-hexadecanoyl, anteiso-C17) → CDP-1,2-dianteisoheptadecanoylglycerol (14-methyl-hexadecanoyl, anteiso-C17) + Diphosphate in the cytosol. anteisoheptadecanoyl-phosphatidate cytidylyltransferase (EC 2.7.7.41), encoded by WP_000922422.1 or SA26_RS09895. MetaNetX MNXR80502.
- CDP-1,2-dianteisoheptadecanoylglycerol (14-methyl-hexadecanoyl, anteiso-C17) + Glycerol 3-phosphate → CMP + proton + Phosphatidylglycerophosphate (14-methyl-hexadecanoyl, anteiso-C17) in the cytosol. anteisoheptadecanoyl-CDPdiacylglycerolsn-glycerol-3-phosphate 3-phosphatidyltransferase (EC 2.7.8.5), encoded by WP_001160192.1 or SA26_RS09540. MetaNetX MNXR28717.
- Water + Phosphatidylglycerophosphate (14-methyl-hexadecanoyl, anteiso-C17) → Phosphatidylglycerol (14-methyl-hexadecanoyl, anteiso-C17) + hydrogenphosphate in the cytosol. anteisoheptadecanoyl-Phosphatidylglycerophosphate phosphohydrolase (EC 3.1.3.27), encoded by (SA26_RS22430 or WP_000154063.1) or (WP_000948651.1 or SA26_RS13110). MetaNetX MNXR28723.
- CDP-1,2-dianteisoheptadecanoylglycerol (14-methyl-hexadecanoyl, anteiso-C17) + L-serine → CMP + proton + Phosphatidylserine (14-methyl-hexadecanoyl, anteiso-C17) in the cytosol. anteisoheptadecanoyl-CDPdiacylglycerol-serine O-phosphatidyltransferase (EC 2.7.8.8), encoded by SA26_RS08425. MetaNetX MNXR28684.
- proton + Phosphatidylserine (14-methyl-hexadecanoyl, anteiso-C17) → Carbon dioxide + Phosphatidylethanolamine (14-methyl-hexadecanoyl, anteiso-C17) in the cytosol. anteisoheptadecanoyl-phosphatidylserine decarboxylase (EC 4.1.1.65), encoded by SA26_RS15870. MetaNetX MNXR28690.

Subsystem: Glycerophospholipid metabolism